Cardiolipin Biosynthesis CL(16:0/18:0/19:0/22:0) (SMP0318302)

Organism: Mus musculus
Category: Metabolite Pathway / Metabolic

Description:
Cardiolipin (CL) is an important component of the inner mitochondrial membrane where it constitutes about 20% of the total lipid composition. It is essential for the optimal function of numerous enzymes that are involved in mitochondrial energy metabolism (Wikipedia). Cardiolipin biosynthesis occurs mainly in the mitochondria, but there also exists an alternative synthesis route for CDP-diacylglycerol that takes place in the endoplasmic reticulum. This second route may supplement this pathway. All membrane-localized enzymes are coloured dark green in the image. First, dihydroxyacetone phosphate (or glycerone phosphate) from glycolysis is used by the cytosolic enzyme glycerol-3-phosphate dehydrogenase [NAD(+)] to synthesize sn-glycerol 3-phosphate. Second, the mitochondrial outer membrane enzyme glycerol-3-phosphate acyltransferase esterifies an acyl-group to the sn-1 position of sn-glycerol 3-phosphate to form 1-acyl-sn-glycerol 3-phosphate (lysophosphatidic acid or LPA). Third, the enzyme 1-acyl-sn-glycerol-3-phosphate acyltransferase converts LPA into phosphatidic acid (PA or 1,2-diacyl-sn-glycerol 3-phosphate) by esterifying an acyl-group to the sn-2 position of the glycerol backbone. PA is then transferred to the inner mitochondrial membrane to continue cardiolipin synthesis. Fourth, magnesium-dependent phosphatidate cytidylyltransferase catalyzes the conversion of PA into CDP-diacylglycerol. Fifth, CDP-diacylglycerol--glycerol-3-phosphate 3-phosphatidyltransferase synthesizes phosphatidylglycerophosphate (PGP). Sixth, phosphatidylglycerophosphatase and protein-tyrosine phosphatase dephosphorylates PGP to form phosphatidylglycerol (PG). Last, cardiolipin synthase catalyzes the synthesis of cardiolipin by transferring a phosphatidyl group from a second CDP-diacylglycerol to PG. It requires a divalent metal cation cofactor.

Reactions among these elements:
1. Dihydroxyacetone phosphate + NADH => Glycerol 3-phosphate + NAD; catalysed by Glycerol-3-phosphate dehydrogenase [NAD(+)], cytoplasmic (Gpd1)
2. LysoPA(16:0/0:0) + Stearoyl-CoA => PA(16:0/18:0) + Coenzyme A; catalysed by 1-Acyl-sn-glycerol-3-phosphate acyltransferase epsilon (Agpat5)
3. Cytidine triphosphate + PA(16:0/18:0) => Pyrophosphate + CDP-DG(16:0/18:0); catalysed by Phosphatidate cytidylyltransferase 2 (Cds2)
4. CDP-DG(16:0/18:0) + Glycerol 3-phosphate => PGP(16:0/18:0) + Cytidine monophosphate; catalysed by CDP-diacylglycerol--glycerol-3-phosphate 3-phosphatidyltransferase, mitochondrial (Pgs1)

Proteins:
Glycerol-3-phosphate dehydrogenase [NAD(+)], cytoplasmic (Gpd1, P13707); Glycerol-3-phosphate dehydrogenase [NAD(+)], cytoplasmic (Gpd1, Q5DTS5); 1-Acyl-sn-glycerol-3-phosphate acyltransferase epsilon (Agpat5, Q9D1E8); 1-acyl-sn-glycerol-3-phosphate acyltransferase epsilon (Agpat5, Q8CGN6); Phosphatidate cytidylyltransferase 2 (Cds2, Q99L43); Phosphatidate cytidylyltransferase 2 (Cds2, Q6NSU1); CDP-diacylglycerol--glycerol-3-phosphate 3-phosphatidyltransferase, mitochondrial (Pgs1, Q8BHF7); CDP-diacylglycerol--glycerol-3-phosphate 3-phosphatidyltransferase, mitochondrial (Pgs1, Q8R4R7); Phosphatidylglycerophosphatase and protein-tyrosine phosphatase 1 (Ptpmt1, Q66GT5); Phosphatidylglycerophosphatase and protein-tyrosine phosphatase 1 (Ptpmt1, Q9D622); Glycerol-3-phosphate acyltransferase; Cardiolipin synthase

Genes in the diagram:
Gpam, Crls1

Metabolites:
CDP-DG(16:0/18:0); Coenzyme A; Cytidine monophosphate; Cytidine triphosphate; Dihydroxyacetone phosphate; Glycerol 3-phosphate; Hydrogen Ion; LysoPA(16:0/0:0); NAD; NADH; PA(16:0/18:0); PG(16:0/16:0); PGP(16:0/18:0); Phosphate; Pyrophosphate; Stearoyl-CoA; Water

References:
PMID 3027100, PMID 3755721, PMID 3015943, PMID 1721057, PMID 16682971, PMID 16141072